Nitrotoluene degradation in Bacteroidales bacterium H5 (metagenomic species pangenome msp_0428)
Subsystem of Gut microbiome atlas model msp_0428, a genome-scale metabolic model of Bacteroidales bacterium H5 (metagenomic species pangenome msp_0428). It holds 3 reactions.
The model file names no subsystems; reactions are grouped by the subsystem or pathway that their identifiers have in BiGG, VMH, KEGG or MetaCyc, so a group may be only a fragment of its pathway.

1. rxn07804, EC 1.-.-.-
   2 NADPH + 2 H+ + Trinitrotoluene -> H2O + 2 NADP + 4-Hydroxylamino-2,6-dinitrotoluene  (cytosol)

2. rxn07807, EC 1.-.-.-
   2 NADH + 2 H+ + Trinitrotoluene -> H2O + 2 NAD + 4-Hydroxylamino-2,6-dinitrotoluene  (cytosol)

3. rxn07832, EC 1.-.-.-
   2 NADH + 2 H+ + Trinitrotoluene <-> H2O + 2 NAD + 2-Hydroxylamino-4,6-dinitrotoluene  (cytosol)